Base excision repair - Mycobacterium tuberculosis variant bovis BCG Tokyo 172
KEGG pathway mbt03410
Organism: Mycobacterium tuberculosis variant bovis BCG Tokyo 172 (Prokaryotes > Bacteria > Actinomycetota > Mycobacterium)
Projected from a reference pathway through KEGG orthologs, so not all of it need apply to this organism.
Class: Genetic Information Processing > Replication and repair

Base excision repair (BER) is the predominant DNA damage repair pathway for the processing of small base lesions, derived from oxidation and alkylation damages. BER is normally defined as DNA repair initiated by lesion-specific DNA glycosylases and completed by either of the two sub-pathways: short-patch BER where only one nucleotide is replaced and long-patch BER where 2-13 nucleotides are replaced. Each sub-pathway of BER relies on the formation of protein complexes that assemble at the site of the DNA lesion and facilitate repair in a coordinated fashion. This process of complex formation appears to provide an increase in specificity and efficiency to the BER pathway, thereby facilitating the maintenance of genome integrity by preventing the accumulation of highly toxic repair intermediates.

## Genes
* nth (JTY_3733): putative endonuclease III [K10773; EC 3.2.2.-, 4.2.99.18]
* ung (JTY_2992): uracil-DNA glycosylase [K03648; EC 3.2.2.27]
* mutY (JTY_3655): putative adenine glycosylase [K03575; EC 3.2.2.31]
* JTY_1701: 3-methyladenine DNA glycosylase [K03652; EC 3.2.2.21]
* JTY_0968: putative formamidopyrimidine-DNA glycosylase [K10563; EC 3.2.2.23, 4.2.99.18]
* fpg (JTY_2941): formamidopyrimidine-DNA glycosylase [K10563; EC 3.2.2.23, 4.2.99.18]
* JTY_2478: putative DNA glycosylase [K05522; EC 3.2.2.-, 4.2.99.18]
* nei_1 (JTY_3322): putative endonuclease VIII [K05522; EC 3.2.2.-, 4.2.99.18]
* alkA (JTY_1352): putative ada regulatory protein [K13529; EC 3.2.2.21]
* tagA (JTY_1245): putative DNA-3-methyladenine glycosylase I [K01246; EC 3.2.2.20]
* JTY_1292: hypothetical protein [K21929; EC 3.2.2.27]
* xthA (JTY_0436): putative exodeoxyribonuclease III protein [K01142; EC 3.1.11.2]
* end (JTY_0689): endonuclease IV [K01151; EC 3.1.21.2]
* polA (JTY_1642): DNA polymerase I [K02335; EC 2.7.7.7]
* ligA (JTY_3031): NAD-dependent DNA ligase [K01972; EC 6.5.1.2]
